Tyrosine metabolism in Helicobacter pylori GAM250AFi
Subsystem of AGORA2 Helicobacter pylori GAM250AFi, a genome-scale metabolic model of Helicobacter pylori GAM250AFi, version 2.01. It holds 6 reactions and 8 genes.
Reactions are grouped by the subsystem they have in other AGORA2 strains.

- 3,4-Dihydroxymandelaldehyde + proton + Nicotinamide adenine dinucleotide - reduced ⇌ 3,4-Dihydroxyphenylethyleneglycol + Nicotinamide adenine dinucleotide in the cytoplasm. 3, 4-Dihydroxyphenylethyleneglycol:NAD+ Oxidoreductase (EC 1.1.1.1), encoded by HMPREF1411_RS06055 or WP_025448456.1 or HMPREF1411_RS02925.
- L-Arogenate + Nicotinamide adenine dinucleotide ⇌ Carbon dioxide + Nicotinamide adenine dinucleotide - reduced + L-tyrosine in the cytoplasm. Arogenate dehydrogenase (NAD+) (EC 1.3.1.43), encoded by 1159039.3.1005_24.peg.
- 2-Oxoglutarate + L-tyrosine ⇌ 3-(4-hydroxyphenyl)pyruvate + L-glutamate in the cytoplasm. Tyrosine Transaminase (EC 2.6.1.1, 2.6.1.5, 2.6.1.57, 2.6.1.9), encoded by 1159039.3.1040_21.peg.
- Maleylpyruvate ⇌ 3-Fumarylpyruvate in the cytoplasm. 3-Maleylpyruvate cis-trans-isomerase, encoded by WP_025448421.1.
- Nicotinamide adenine dinucleotide + Prephenate → 3-(4-hydroxyphenyl)pyruvate + Carbon dioxide + Nicotinamide adenine dinucleotide - reduced in the cytoplasm. prephenate dehydrogenase (EC 1.3.1.12), encoded by 1159039.3.1005_24.peg.
- Nicotinamide adenine dinucleotide phosphate + Prephenate → 3-(4-hydroxyphenyl)pyruvate + Carbon dioxide + Nicotinamide adenine dinucleotide phosphate - reduced in the cytoplasm. PrephenateNADP+ oxidoreductase(decarboxylating) (EC 1.3.1.13), encoded by HMPREF1411_RS09830 or WP_001950281.1.

Genes: HMPREF1411_RS06055, WP_025448456.1, HMPREF1411_RS02925, 1159039.3.1005_24.peg, WP_025448421.1, HMPREF1411_RS09830, WP_001950281.1, 1159039.3.1040_21.peg